One carbon pool by folate in Streptococcus pneumoniae (strain P1031)
Subsystem of Path2Models BMID000000140475, a genome-scale metabolic model of Streptococcus pneumoniae (strain P1031). It holds 27 reactions and 20 genes.
The model assigns no subsystems; reactions are grouped by the KEGG pathway of their KEGG reaction, so a group may be only a fragment of its pathway. Arrows are two-way because the pipeline did not curate directions.

1. 5,10-Methylenetetrahydrofolate:dUMP C-methyltransferase (MNXR5095_i), EC 2.1.1.45
   (6R)-5,10-methylenetetrahydrofolate + dUMP <=> dTMP + dihydrofolate(2-)  (intracellular)
   Genes: SPP_0690 or MetaCyc_GHE7_676_MONOMER

2. 5,6,7,8-tetrahydrofolate:NAD+ oxidoreductase (MNXR14705_i), EC 1.5.1.3
   H(+) + NADH(2-) + dihydrofolate(2-) <=> (6S)-5,6,7,8-tetrahydrofolate + NAD(+)  (intracellular)
   Genes: SPP_1594

3. dihydrofolate:NAD+ oxidoreductase (MNXR14999_i), EC 1.5.1.3
   H(+) + NADH(2-) + folate <=> dihydrofolate(2-) + NAD(+)  (intracellular)
   Genes: SPP_1594

4. 5,6,7,8-tetrahydrofolate:NADP+ oxidoreductase (MNXR1561_i), EC 1.5.1.3
   H(+) + dihydrofolate(2-) + NADPH <=> NADP(+) + (6S)-5,6,7,8-tetrahydrofolate  (intracellular)
   Genes: SPP_1594 or MetaCyc_GHE7_1561_MONOMER

5. dihydrofolate:NADP+ oxidoreductase (MNXR2269_i), EC 1.5.1.3
   H(+) + NADPH + folate <=> dihydrofolate(2-) + NADP(+)  (intracellular)
   Genes: SPP_1594

6. 5-methyltetrahydrofolate:NADP+ oxidoreductase (MNXR3645_i), EC 1.5.1.20, 1.7.99.5
   H(+) + (6R)-5,10-methylenetetrahydrofolate + NADPH <=> 5-methyltetrahydrofolate(2-) + NADP(+)  (intracellular)
   Genes: SPP_0603

7. 5-methyltetrahydrofolate:NAD+ oxidoreductase (MNXR3644_i), EC 1.5.1.20
   H(+) + NADH(2-) + (6R)-5,10-methylenetetrahydrofolate <=> 5-methyltetrahydrofolate(2-) + NAD(+)  (intracellular)
   Genes: SPP_0603 or MetaCyc_GHE7_594_MONOMER

8. 5-Methyltetrahydrofolate:L-homocysteine S-methyltransferase (MNXR3495_i), EC 2.1.1.13, 2.1.1.14
   L-methionine zwitterion + (6S)-5,6,7,8-tetrahydrofolate <=> homocysteine zwitterion + 5-methyltetrahydrofolate(2-)  (intracellular)
   Genes: SPP_0602

9. 5-methyltetrahydrofolate:ferredoxin oxidoreductase (MNXR8683_i), EC 1.5.7.1
   2 H(+) + 2 reduced ferredoxin + (6R)-5,10-methylenetetrahydrofolate <=> 2 oxidized ferredoxin + 5-methyltetrahydrofolate(2-)  (intracellular)
   Genes: SPP_0603

10. Trimethylsulfonium:tetrahydrofolate N-methyltransferase (MNXR15078_i), EC 2.1.1.19
   H(+) + 5-methyltetrahydrofolate(2-) + dimethyl sulfide <=> trimethylsulfonium + (6S)-5,6,7,8-tetrahydrofolate  (intracellular)

11. 10-Formyltetrahydrofolate:5'-phosphoribosylglycinamide formyltransferase (MNXR2551_i), EC 2.1.2.2
   H(+) + N(2)-formyl-N(1)-(5-phospho-D-ribosyl)glycinamide(2-) + (6S)-5,6,7,8-tetrahydrofolate <=> 10-formyltetrahydrofolate(2-) + N(1)-(5-phospho-D-ribosyl)glycinamide(1-)  (intracellular)
   Genes: SPP_0113 or SPP_0115 or SPP_1267 or MetaCyc_GHE7_112_MONOMER

12. 10-Formyltetrahydrofolate:5'-phosphoribosyl-5-amino-4-imidazolecarboxamide formyltransferase (MNXR588_i), EC 2.1.2.3
   10-formyltetrahydrofolate(2-) + 5-amino-1-(5-phospho-D-ribosyl)imidazole-4-carboxamide(2-) <=> 5-formamido-1-(5-phospho-D-ribosyl)imidazole-4-carboxamide(2-) + (6S)-5,6,7,8-tetrahydrofolate  (intracellular)
   Genes: SPP_0115 or SPP_0113 or SPP_1267 or MetaCyc_GHE7_114_MONOMER

13. 5,10-Methylenetetrahydrofolate:glycine hydroxymethyltransferase (MNXR2619_i), EC 2.1.2.1
   (6R)-5,10-methylenetetrahydrofolate + H2O + glycine <=> L-serine + (6S)-5,6,7,8-tetrahydrofolate  (intracellular)
   Genes: SPP_1030 or MetaCyc_GHE7_1012_MONOMER

14. R04326 (MNXR15637_i), EC 2.1.2.2
   H2O + N(1)-(5-phospho-D-ribosyl)glycinamide(1-) + (6R)-5,10-methenyltetrahydrofolate <=> 2 H(+) + N(2)-formyl-N(1)-(5-phospho-D-ribosyl)glycinamide(2-) + (6S)-5,6,7,8-tetrahydrofolate  (intracellular)
   Genes: SPP_0113

15. 10-Formyltetrahydrofolate:L-methionyl-tRNA N-formyltransferase (MNXR55425_i), EC 2.1.2.9
   (6S)-5,6,7,8-tetrahydrofolate + N-formylmethionyl-tRNA(fMet) <=> 10-formyltetrahydrofolate(2-) + Met-tRNA(Met)  (intracellular)
   Genes: SPP_1753

16. 5,10-Methenyltetrahydrofolate 5-hydrolase (decyclizing) (MNXR3641_i), EC 3.5.4.9, 6.3.4.3
   H2O + (6R)-5,10-methenyltetrahydrofolate <=> H(+) + 10-formyltetrahydrofolate(2-)  (intracellular)
   Genes: SPP_0832 or MetaCyc_GHE7_815_MONOMER or MetaCyc_GHE7_1243_MONOMER

17. Formate:tetrahydrofolate ligase (ADP-forming) (MNXR2319_i), EC 3.5.4.9, 6.3.4.3
   ATP + formate + (6S)-5,6,7,8-tetrahydrofolate <=> 10-formyltetrahydrofolate(2-) + ADP + phosphate  (intracellular)
   Genes: SPP_1267 or SPP_0113 or SPP_0115 or MetaCyc_GHE7_1243_MONOMER

18. 10-Formyltetrahydrofolate amidohydrolase (MNXR2317_i), EC 3.5.1.10
   H2O + 10-formyltetrahydrofolate(2-) <=> H(+) + formate + (6S)-5,6,7,8-tetrahydrofolate  (intracellular)

19. 5,6,7,8-tetrahydrofolate:NAD+ oxidoreductase (MNXR14706_i), EC 1.5.1.3
   2 H(+) + 2 NADH(2-) + folate <=> (6S)-5,6,7,8-tetrahydrofolate + 2 NAD(+)  (intracellular)
   Genes: SPP_1594

20. 5,10-methylenetetrahydrofolate:NAD+ oxidoreductase (MNXR3643_i), EC 1.5.1.15, 1.5.1.5
   (6R)-5,10-methylenetetrahydrofolate + NAD(+) <=> NADH(2-) + (6R)-5,10-methenyltetrahydrofolate  (intracellular)
   Genes: SPP_0832 or MetaCyc_GHE7_815_MONOMER

21. 5,10-methylenetetrahydrofolate:NADP+ oxidoreductase (MNXR3642_i), EC 1.5.1.5
   (6R)-5,10-methylenetetrahydrofolate + NADP(+) <=> (6R)-5,10-methenyltetrahydrofolate + NADPH  (intracellular)
   Genes: SPP_0832 or MetaCyc_GHE7_815_MONOMER

22. 5-Formyltetrahydrofolate cyclo-ligase (ADP-forming) (MNXR55443_i), EC 6.3.3.2
   H(+) + ATP + 5-Formyltetrahydrofolate <=> H(+) + (6R)-5,10-methenyltetrahydrofolate + ADP + phosphate  (intracellular)
   Genes: SPP_2150

23. 5-Formiminotetrahydrofolate ammonia-lyase (cyclizing) (MNXR2315_i), EC 4.3.1.4
   2 H(+) + 5-formimidoyltetrahydrofolate(2-) <=> NH4(+) + (6R)-5,10-methenyltetrahydrofolate  (intracellular)

24. S-aminomethyldihydrolipoylprotein:(6S)-tetrahydrofolate aminomethyltransferase (ammonia-forming) (MNXR55550_i), EC 2.1.2.10
   NH4(+) + dihydrolipoylprotein + (6R)-5,10-methylenetetrahydrofolate <=> (6S)-5,6,7,8-tetrahydrofolate + S(8)-aminomethyldihydrolipoylprotein  (intracellular)
   Genes: SPP_1030

25. 5,6,7,8-tetrahydrofolate:NADP+ oxidoreductase (MNXR14707_i), EC 1.5.1.3
   2 H(+) + 2 NADPH + folate <=> 2 NADP(+) + (6S)-5,6,7,8-tetrahydrofolate  (intracellular)
   Genes: SPP_1594

26. 5,10-Methylenetetrahydrofolate:D-alanine 2-hydroxymethyltransferase (MNXR14750_i), EC 2.1.2.7
   D-alanine zwitterion + (6R)-5,10-methylenetetrahydrofolate + H2O <=> 2-methylserine zwitterion + (6S)-5,6,7,8-tetrahydrofolate  (intracellular)
   Genes: SPP_1030

27. 5-Formiminotetrahydrofolate:glycine N-formiminotransferase (MNXR6198_i), EC 2.1.2.4
   glycine + 5-formimidoyltetrahydrofolate(2-) <=> N-formimidoylglycine zwitterion + (6S)-5,6,7,8-tetrahydrofolate  (intracellular)
   Genes: MetaCyc_GHE7_2104_MONOMER

Genes: SPP_0113, SPP_0115, SPP_1267, MetaCyc_GHE7_112_MONOMER, MetaCyc_GHE7_114_MONOMER, SPP_0690, MetaCyc_GHE7_676_MONOMER, SPP_1030, MetaCyc_GHE7_1012_MONOMER, SPP_1594, MetaCyc_GHE7_1561_MONOMER, SPP_0603, MetaCyc_GHE7_594_MONOMER, SPP_0832, MetaCyc_GHE7_815_MONOMER, MetaCyc_GHE7_1243_MONOMER, SPP_2150, SPP_1753, SPP_0602, MetaCyc_GHE7_2104_MONOMER